One subsystem of bin_002 (David-Lee86/min-com-choc), a genome-scale metabolic model of an organism or community that the file does not name: 9 reactions and 21 genes.

1. Carbon-dioxide:L-glutamine amido-ligase (ADP-forming,
   2 ATP + L-glutamine + hydrogencarbonate + H2O -> L-glutamate + carbamoyl phosphate + 2 ADP + phosphate + 2 H+  (cytosol)
   Genes: (bin_002_contig18_32180_32482_-) or (bin_002_contig24_59443_60537_+) or (bin_002_contig18_31401_32105_-) or (bin_002_contig13_30277_30750_+) or (bin_002_contig24_61488_63704_+) or (bin_002_contig18_29051_29524_-) or (bin_002_contig18_29548_31404_-) or (bin_002_contig18_28843_29046_-) or (bin_002_contig13_31336_31923_+) or (bin_002_contig13_30819_31343_+) or (bin_002_contig13_32480_34396_+) or (bin_002_contig13_31926_32564_+) or (bin_002_contig24_60530_61132_+) or (bin_002_contig24_61189_61425_+)

2. Carbamoyl-phosphate:L-ornithine carbamoyltransferase
   L-ornithine + carbamoyl phosphate <-> H+ + L-citrulline + phosphate  (cytosol)
   Genes: bin_002_contig13_24802_25824_-

3. L-Citrulline:L-aspartate ligase (AMP-forming)
   L-aspartate + L-citrulline + ATP -> H+ + L-arginino-succinate + diphosphate + AMP  (cytosol)
   Genes: bin_002_contig12_161464_162699_+

4. N-(L-Argininosuccinate) arginie-lyase
   L-arginino-succinate -> L-arginine + fumarate  (cytosol)
   Genes: bin_002_contig12_162699_164102_+

5. Acetyl-CoA:L-glutamate N-acetyltransferase
   L-glutamate + acetyl-CoA -> H+ + N-acetyl-L-glutamate + CoA  (cytosol)
   Genes: bin_002_contig13_27744_28958_-

6. ATP:N-acetyl-L-glutamate 5-phosphotransferase
   N-acetyl-L-glutamate + ATP -> N-acetylglutamyl-phosphate + ADP  (cytosol)
   Genes: bin_002_contig13_26983_27648_-

7. N-Acetyl-L-glutamate-5-semialdehyde:NADP+ 5-oxidoreductase
   H+ + N-acetylglutamyl-phosphate + NADPH -> N-acetyl-L-glutamate 5-semialdehyde + NADP+ + phosphate  (cytosol)
   Genes: bin_002_contig13_28983_30008_-

8. N2-Acetyl-L-ornithine:2-oxoglutarate aminotransferase
   N-acetyl-L-ornithine + 2-oxoglutarate <-> L-glutamate + N-acetyl-L-glutamate 5-semialdehyde  (cytosol)
   Genes: bin_002_contig13_25817_26986_-

9. N2-Acetyl-L-ornithine:L-glutamate N-acetyltransferase
   L-glutamate + N-acetyl-L-ornithine -> N-acetyl-L-glutamate + L-ornithine  (cytosol)
   Genes: bin_002_contig13_27744_28958_-

Genes: bin_002_contig13_24802_25824_-, bin_002_contig12_162699_164102_+, bin_002_contig12_161464_162699_+, bin_002_contig18_32180_32482_-, bin_002_contig24_59443_60537_+, bin_002_contig18_31401_32105_-, bin_002_contig13_30277_30750_+, bin_002_contig24_61488_63704_+, bin_002_contig18_29051_29524_-, bin_002_contig18_29548_31404_-, bin_002_contig18_28843_29046_-, bin_002_contig13_31336_31923_+, bin_002_contig13_30819_31343_+, bin_002_contig13_32480_34396_+, bin_002_contig13_31926_32564_+, bin_002_contig24_60530_61132_+, bin_002_contig24_61189_61425_+, bin_002_contig13_28983_30008_-, bin_002_contig13_27744_28958_-, bin_002_contig13_26983_27648_-, bin_002_contig13_25817_26986_-

Subsystem: L-arginine biosynthesis II (acetyl cycle)